Pathway: Base excision repair - Halomonas sp. GFAJ-1
KEGG pathway hag03410
Organism: Halomonas sp. GFAJ-1 (Prokaryotes > Bacteria > other Gammaproteobacteria > Halomonas)
Projected from a reference pathway through KEGG orthologs, so not all of it need apply to this organism.
Class: Genetic Information Processing > Replication and repair

[Genes]
BB497_11970: endonuclease III [K10773; EC 3.2.2.-, 4.2.99.18]
BB497_13480: uracil-DNA glycosylase [K03648; EC 3.2.2.27]
BB497_06320: A/G-specific adenine glycosylase [K03575; EC 3.2.2.31]
BB497_00440: 3-methyladenine DNA glycosylase [K03652; EC 3.2.2.21]
BB497_01195: DNA-formamidopyrimidine glycosylase [K10563; EC 3.2.2.23, 4.2.99.18]
BB497_12325: hypothetical protein [K05522; EC 3.2.2.-, 4.2.99.18]
BB497_04185: DNA-3-methyladenine glycosylase [K01247; EC 3.2.2.21]
BB497_04150: exodeoxyribonuclease III [K01142; EC 3.1.11.2]
BB497_11000: exodeoxyribonuclease III [K01142; EC 3.1.11.2]
BB497_11370: deoxyribonuclease IV [K01151; EC 3.1.21.2]
BB497_06385: DNA polymerase I [K02335; EC 2.7.7.7]
BB497_01325: single-stranded DNA exonuclease [K07462; EC 3.1.-.-]
BB497_03570: DNA ligase B [K01972; EC 6.5.1.2]
ligA (BB497_00160): DNA ligase (NAD(+)) LigA [K01972; EC 6.5.1.2]
